AGORA2 Escherichia coli DEC4F: Nucleotide interconversion
Organism: Escherichia coli DEC4F
85 reactions and 73 genes.

1. 2,3-Cyclic UMP 3-nucleotidohydrolase (23PDE2), EC 3.1.4.16
   2,3-cyclic UMP(1-) + H2O => 3-UMP(2-) + H+  (cytosol)
   Genes: BC56_RS02530
   MetaNetX MNXR34

2. 2,3-Cyclic CMP 3-nucleotidohydrolase (23PDE4), EC 3.1.4.16
   2,3-Cyclic CMP + H2O => 3-cmp + H+  (cytosol)
   Genes: BC56_RS02530
   MetaNetX MNXR35

3. 2,3-Cyclic AMP 3-nucleotidohydrolase (23PDE7), EC 3.1.4.16
   2,3-Cyclic AMP + H2O => 3-AMP(2-) + H+  (cytosol)
   Genes: BC56_RS02530
   MetaNetX MNXR36

4. 2,3-Cyclic GMP 3-nucleotidohydrolase (23PDE9), EC 3.1.4.16
   2,3-Cyclic GMP + H2O => 3-GMP + H+  (cytosol)
   Genes: BC56_RS02530
   MetaNetX MNXR37

5. Adenylate Kinase (ADK1), EC 2.7.4.3
   AMP + ATP <=> 2 ADP  (cytosol)
   Genes: 868154.3.366_17.peg
   Rhea 12976; KEGG R00127; MetaNetX MNXR95450

6. adenylate kinase (Inorganic triphosphate) (ADK2), EC 2.7.4.3
   AMP + triphosphate(5-) <=> ADP + Diphosphate  (cytosol)
   Genes: WP_001220233.1 or BC56_RS22940
   MetaNetX MNXR480

7. Adentylate Kinase (GTP) (ADK3), EC 2.7.4.10, 2.7.4.4
   AMP + GTP <=> ADP + GDP  (cytosol)
   Genes: 868154.3.366_17.peg
   MetaNetX MNXR95452

8. Adenylate Cyclase (ADNCYC), EC 4.6.1.1
   ATP => 3,5-cyclic AMP(1-) + Diphosphate  (cytosol)
   Genes: (BC56_RS07980 or WP_000281680.1 or BC56_RS00725) or (BC56_RS00725 or WP_000281680.1 or BC56_RS07980)
   Rhea 15392; KEGG R00089; MetaNetX MNXR95444

9. 3, 5-Cyclic-Nucleotide Phosphodiesterase (PDE1), EC 3.1.4.17, 3.1.4.53
   3,5-cyclic AMP(1-) + H2O => AMP + H+  (cytosol)
   Genes: BC56_RS08055
   Rhea 25280; KEGG R00191; MetaNetX MNXR95886

10. ADPribose Diphosphatase (ADPRDP), EC 3.6.1.13
   ADPribose + H2O => AMP + 2 H+ + alpha-D-Ribose 5-phosphate  (cytosol)
   Genes: WP_000917117.1 or BC56_RS08045
   MetaNetX MNXR95480

11. AMP nucleosidase (AMPN), EC 3.2.2.4
   AMP + H2O => Adenine + alpha-D-Ribose 5-phosphate  (cytosol)
   Genes: BC56_RS12990 or WP_001060244.1
   MetaNetX MNXR68363

12. adenine deaminase (ADD), EC 3.5.4.2
   Adenine + H2O + H+ => Hypoxanthine + Ammonium  (cytosol)
   Genes: BC56_RS04980 or WP_001065705.1
   Rhea 23691; KEGG R01244; MetaNetX MNXR95443

13. hypoxanthine dehydrogenase (HXAND), EC 1.17.1.4
   H2O + Hypoxanthine + NAD+ => H+ + NADH + Xanthine  (cytosol)
   Genes: BC56_RS23925 or BC56_RS08890 or BC56_RS08885 or BC56_RS08880
   Rhea 24673; KEGG R01768; MetaNetX MNXR100747

14. Purine-Nucleoside Phosphorylase (Xanthosine) (PUNP7), EC 2.4.2.-, 2.4.2.1
   phosphate + xanthosine <=> alpha-D-Ribose 1-phosphate + Xanthine  (cytosol)
   Genes: BC56_RS01800 or WP_000224877.1
   Rhea 27641; KEGG R02297; MetaNetX MNXR103349

15. Purine-Nucleoside Phosphorylase (Adenosine) (PUNP1), EC 2.4.2.1
   Adenosine + phosphate <=> Adenine + alpha-D-Ribose 1-phosphate  (cytosol)
   Genes: BC56_RS01800 or WP_000224877.1
   Rhea 27645; KEGG R01561; MetaNetX MNXR103343

16. Ap4A hydrolase (AP4AH), EC 3.6.1.41
   P(1),P(4)-bis(5-adenosyl) tetraphosphate(4-) + H2O => 2 ADP + 2 H+  (cytosol)
   Genes: BC56_RS01470
   MetaNetX MNXR734

17. 3, 5-Bisphosphate Nucleotidase (BPNT), EC 3.1.3.7, 3.1.3.97
   H2O + adenosine 3,5-bismonophosphate(4-) => AMP + phosphate  (cytosol)
   Genes: BC56_RS02525
   Rhea 10043; KEGG R00188; MetaNetX MNXR96321

18. 3,5-Cyclic-nucleotide 5-nucleotidohydrolase (CNNH)
   3,5-Cyclic nucleotide + H2O <=> Nucleoside 5-phosphate  (cytosol)
   Genes: BC56_RS08055

19. ATPcytidine 5-Phosphotransferase (CYTDK1), EC 2.7.1.213, 2.7.1.48
   ATP + Cytidine => ADP + CMP + H+  (cytosol)
   Genes: BC56_RS12600 or WP_001295424.1 or (WP_000808389.1 or BC56_RS09250)
   Rhea 24677; KEGG R00513; MetaNetX MNXR97041

20. cytidine kinase (GTP) (CYTDK2), EC 2.7.1.213, 2.7.1.48
   Cytidine + GTP => CMP + GDP + H+  (cytosol)
   Genes: BC56_RS12600 or WP_001295424.1 or (WP_000808389.1 or BC56_RS09250)
   Rhea 28165; KEGG R00517; MetaNetX MNXR97042

21. Cytidylate Kinase (CMP) (CYTK1), EC 2.7.4.14, 2.7.4.25
   ATP + CMP <=> ADP + CDP  (cytosol)
   Genes: BC56_RS20170 or WP_000125016.1
   Rhea 11603; KEGG R00512; MetaNetX MNXR97047

22. adenylate kinase (CTP) (ADK5)
   AMP + CTP <=> ADP + CDP  (cytosol)
   Genes: 868154.3.366_17.peg

23. Nucleoside-Diphosphate Kinase (ATP:CDP) (NDPK3), EC 2.7.4.6
   ATP + CDP <=> ADP + CTP  (cytosol)
   Genes: BC56_RS10410 or WP_000963837.1
   Rhea 25240; KEGG R00570; MetaNetX MNXR101936

24. dCTP deaminase (DCTPD2), EC 3.5.4.13
   CTP + H2O + H+ => Ammonium + UTP  (cytosol)
   Genes: WP_001234777.1 or BC56_RS12605
   MetaNetX MNXR82167

25. CTP Synthase (NH3) (CTPS1), EC 6.3.4.2
   ATP + Ammonium + UTP => ADP + CTP + 2 H+ + phosphate  (cytosol)
   Genes: BC56_RS09365 or (WP_000207678.1 or BC56_RS07385)
   Rhea 16600; KEGG R00571; MetaNetX MNXR96944

26. ribonucleoside-triphosphate reductase (CTP) (RNTR3), EC 1.17.4.2
   CTP + Reduced thioredoxin => dCTP + H2O + Oxidized thioredoxin  (cytosol)
   Genes: BC56_RS02410
   KEGG R02022; MetaNetX MNXR104076

27. adenylate kinase (dCTP) (ADK8)
   AMP + dCTP <=> ADP + dCDP  (cytosol)
   Genes: 868154.3.366_17.peg

28. Cytidylate Kinase (dCMP) (CYTK2), EC 2.7.4.13, 2.7.4.14, 2.7.4.25
   ATP + dCMP <=> ADP + dCDP  (cytosol)
   Genes: WP_000125016.1 or BC56_RS20170
   Rhea 25097; KEGG R01665; MetaNetX MNXR97053

29. Nucleoside-Diphosphate Kinase (ATP:dCDP) (NDPK7), EC 2.7.4.6
   ATP + dCDP <=> ADP + dCTP  (cytosol)
   Genes: BC56_RS10410 or WP_000963837.1
   Rhea 27681; KEGG R02326; MetaNetX MNXR101939

30. dCTP deaminase (DCTPD), EC 3.5.4.13
   dCTP + H2O + H+ => dUTP + Ammonium  (cytosol)
   Genes: WP_001234777.1 or BC56_RS12605
   Rhea 22683; KEGG R02325; MetaNetX MNXR97201

31. adenylate kinase (dUTP) (ADK11)
   AMP + dUTP <=> ADP + dUDP  (cytosol)
   Genes: 868154.3.366_17.peg

32. Nucleoside-Diphosphate Kinase (ATP:dUDP) (NDPK6), EC 2.7.4.6
   ATP + dUDP <=> ADP + dUTP  (cytosol)
   Genes: BC56_RS10410 or WP_000963837.1
   Rhea 28585; KEGG R02331; MetaNetX MNXR101938

33. ATP:dUMP Phosphotransferase (URIDK3), EC 3.2.1.18
   ATP + dUMP <=> ADP + dUDP  (cytosol)
   Genes: BC56_RS05260 or WP_001301691.1 or BC56_RS03120
   MetaNetX MNXR70065

34. UTPcytidine 5-phosphotransferase (CYTDK4), EC 2.7.1.48
   Cytidine + UTP => CMP + H+ + UDP  (cytosol)
   Genes: BC56_RS12600 or WP_001295424.1 or (BC56_RS09250 or WP_000808389.1)
   MetaNetX MNXR73672

35. Nucleoside-Diphosphate Kinase (ATP:UDP) (NDPK2), EC 2.7.4.6
   ATP + UDP <=> ADP + UTP  (cytosol)
   Genes: 868154.3.3243_16.peg
   Rhea 25101; KEGG R00156; MetaNetX MNXR101935

36. ribonucleoside-triphosphate reductase (UTP) (RNTR4), EC 1.17.4.2
   Reduced thioredoxin + UTP => dUTP + H2O + Oxidized thioredoxin  (cytosol)
   Genes: BC56_RS02410
   KEGG R02023; MetaNetX MNXR104079

37. Uridine triphosphate:AMP phosphotransferase (UTPATPT), EC 2.7.4.10
   AMP + UTP <=> ADP + UDP  (cytosol)
   Genes: 868154.3.366_17.peg
   MetaNetX MNXR73615

38. Ribonucleoside-Diphosphate Reductase (CDP) (RNDR3), EC 1.17.4.1
   CDP + Reduced thioredoxin => dCDP + H2O + Oxidized thioredoxin  (cytosol)
   Genes: BC56_RS11725 or (BC56_RS09880 and BC56_RS09870 and BC56_RS09875) or BC56_RS11730
   KEGG R02024; MetaNetX MNXR104064

39. Deoxyguanylate Kinase (dGMP:ATP) (DGK1), EC 2.7.4.12, 2.7.4.13, 2.7.4.8
   ATP + dGMP <=> ADP + dGDP  (cytosol)
   Genes: (WP_001301691.1 or BC56_RS03120 or BC56_RS05260) or (BC56_RS03120 or WP_001301691.1 or BC56_RS05260)
   Rhea 12700; KEGG R02090; MetaNetX MNXR97320

40. adenylate kinase (dGTP) (ADK9)
   AMP + dGTP <=> ADP + dGDP  (cytosol)
   Genes: 868154.3.366_17.peg

41. Nucleoside-Diphosphate Kinase (ATP:dGDP) (NDPK5), EC 2.7.4.6
   ATP + dGDP <=> ADP + dGTP  (cytosol)
   Genes: BC56_RS10410 or WP_000963837.1
   Rhea 27693; KEGG R01857; MetaNetX MNXR96118

42. Deoxyuridine Kinase (ATP:Deoxyuridine) (DURIK1), EC 2.7.1.145, 2.7.1.21
   ATP + Deoxyuridine => ADP + dUMP + H+  (cytosol)
   Genes: (WP_000068079.1 or BC56_RS17435) or WP_001173673.1
   Rhea 28209; KEGG R02099; MetaNetX MNXR97817

43. Thymidylate Synthase (TMDS), EC 2.1.1.45
   dUMP + 5,10-Methylenetetrahydrofolate => 7,8-Dihydrofolate + dTMP  (cytosol)
   Genes: 868154.3.3526_20.peg
   KEGG R02101; MetaNetX MNXR104889

44. DTMP Kinase (DTMPK), EC 2.7.4.12, 2.7.4.13, 2.7.4.9
   ATP + dTMP => ADP + dTDP  (cytosol)
   Genes: WP_001256997.1 or BC56_RS18515
   Rhea 13520; KEGG R02094; MetaNetX MNXR97804

45. adenylate kinase (dTTP) (ADK10)
   AMP + dTTP <=> ADP + dTDP  (cytosol)
   Genes: 868154.3.366_17.peg

46. Nucleoside-Diphosphate Kinase (ATP:dTDP) (NDPK4), EC 2.7.4.6
   ATP + dTDP <=> ADP + dTTP  (cytosol)
   Genes: BC56_RS10410 or WP_000963837.1
   Rhea 27685; KEGG R02093; MetaNetX MNXR101937

47. Deoxyuridine Phosphorylase (DURIPP), EC 2.4.2.1, 2.4.2.2, 2.4.2.3, 2.4.2.4
   Deoxyuridine + phosphate <=> 2-Deoxy-D-ribose 1-phosphate + uracil  (cytosol)
   Genes: BC56_RS01800 or WP_000224877.1
   Rhea 22827; KEGG R02484; MetaNetX MNXR97818

48. guanosine-5-triphosphate,3-diphosphate diphosphatase (GTPDPDP), EC 3.6.1.40
   Guanosine 3-diphosphate 5-triphosphate + H2O => H+ + phosphate + Guanosine 3,5-bis(diphosphate)  (cytosol)
   Genes: WP_001295254.1 or BC56_RS00875
   MetaNetX MNXR69191

49. guanosine-3,5-bis(diphosphate) 3-diphosphatase (PPGPPDP), EC 3.1.7.2
   H2O + Guanosine 3,5-bis(diphosphate) => GDP + Diphosphate  (cytosol)
   Genes: BC56_RS09345 or BC56_RS05250
   MetaNetX MNXR69771

50. Inosine hydrolase (INSH), EC 3.2.2.8
   H2O + Inosine => Hypoxanthine + D-ribose  (cytosol)
   Genes: BC56_RS01580 or BC56_RS12035
   MetaNetX MNXR69281

51. Nucleoside-Diphosphate Kinase (ATP:GDP) (NDPK1), EC 2.7.4.6
   ATP + GDP <=> ADP + GTP  (cytosol)
   Genes: BC56_RS10410 or WP_000963837.1
   Rhea 27689; KEGG R00330; MetaNetX MNXR96119

52. Nucleoside-Diphosphate Kinase (ATP:DIDP) (NDPK10), EC 2.7.4.6
   ATP + dIDP <=> ADP + dITP(4-)  (cytosol)
   Genes: WP_000963837.1
   Rhea 30942; KEGG R03530; MetaNetX MNXR101934

53. ATP:nucleoside-phosphate phosphotransferase (NPPH)
   ATP + Nucleoside phosphate <=> ADP + Nucleoside diphosphate  (cytosol)
   Genes: BC56_RS05260 or WP_001301691.1 or BC56_RS03120

54. 5-Nucleotidase (dAMP) (NTD6), EC 3.1.3.5, 3.1.3.89
   dAMP(2-) + H2O => 2-deoxyadenosine + phosphate  (cytosol)
   Genes: BC56_RS22910
   Rhea 29374; KEGG R02088; MetaNetX MNXR102036

55. Deoxyadenosine Deaminase (DADA), EC 3.5.4.4
   2-deoxyadenosine + H2O + H+ => Deoxyinosine + Ammonium  (cytosol)
   Genes: BC56_RS15135 or WP_000567512.1
   Rhea 28193; KEGG R02556; MetaNetX MNXR97076

56. 5-Nucleotidase (AMP) (NTD7), EC 3.1.3.5
   AMP + H2O => Adenosine + phosphate  (cytosol)
   Genes: BC56_RS22910
   Rhea 29378; KEGG R00183; MetaNetX MNXR102037

57. Adenosine Kinase (ADNK1), EC 2.7.1.20, 2.7.1.74
   Adenosine + ATP => ADP + AMP + H+  (cytosol)
   Genes: WP_001269520.1 or BC56_RS01220
   Rhea 20827; KEGG R00185; MetaNetX MNXR95456

58. 5-Nucleotidase (dGMP) (NTD8), EC 3.1.3.5, 3.1.3.89
   dGMP + H2O => Deoxyguanosine + phosphate  (cytosol)
   Genes: BC56_RS22910
   Rhea 29382; KEGG R01968; MetaNetX MNXR102038

59. 3, 5-Cyclic-Nucleotide Phosphodiesterase (PDE4), EC 3.1.4.17, 3.1.4.35
   3,5-cyclic GMP(1-) + H2O => GMP + H+  (cytosol)
   Genes: BC56_RS08055
   Rhea 16960; KEGG R01234; MetaNetX MNXR100078

60. Guanylate Kinase (GMP:ATP) (GK1), EC 2.7.4.8
   ATP + GMP <=> ADP + GDP  (cytosol)
   Genes: (BC56_RS05260 or WP_001301691.1 or BC56_RS03120) or (BC56_RS05260 or BC56_RS03120 or WP_001301691.1)
   Rhea 20783; KEGG R00332; MetaNetX MNXR100144

61. guanylate kinase (GMPdATP) (GK2), EC 2.7.4.8
   dATP + GMP <=> dADP + GDP  (cytosol)
   Genes: BC56_RS03120 or WP_001301691.1 or BC56_RS05260
   MetaNetX MNXR69139

62. adenylate kinase (dATP) (ADK7)
   AMP + dATP <=> ADP + dADP  (cytosol)
   Genes: 868154.3.366_17.peg

63. Nucleoside-Diphosphate Kinase (ATP:dADP) (NDPK8), EC 2.7.4.6
   ATP + dADP <=> ADP + dATP  (cytosol)
   Genes: BC56_RS10410 or WP_000963837.1
   Rhea 27677; KEGG R01137; MetaNetX MNXR101940

64. ATP:AMP Phosphotransferase Ec:2.7.4.11 (r0345)
   ATP + dAMP(2-) <=> ADP + dADP  (cytosol)
   Genes: WP_001220233.1 or BC56_RS22940
   MetaNetX MNXR68634

65. GMP Reductase (GMPR), EC 1.7.1.7
   GMP + 2 H+ + NADPH => IMP + NADP+ + Ammonium  (cytosol)
   Genes: 868154.3.5263.peg or 868154.3.5264.peg
   Rhea 17188; KEGG R01134; MetaNetX MNXR100382

66. Adenylosuccinate Synthase (ADSS), EC 6.3.4.4
   L-aspartate + GTP + IMP => N6-(1,2-Dicarboxyethyl)-AMP + GDP + 2 H+ + phosphate  (cytosol)
   Genes: 868154.3.4932.peg or 868154.3.4933.peg
   Rhea 15756; KEGG R01135; MetaNetX MNXR95495

67. IMP Dehydrogenase (IMPD), EC 1.1.1.205
   H2O + IMP + NAD+ => H+ + NADH + Xanthosine 5-phosphate  (cytosol)
   Genes: 868154.3.3231_19.peg
   Rhea 11711; KEGG R01130; MetaNetX MNXR100830

68. GMP Synthase (GMPS2), EC 6.3.5.2
   ATP + L-glutamine + H2O + Xanthosine 5-phosphate => AMP + L-glutamate + GMP + 2 H+ + Diphosphate  (cytosol)
   Genes: 868154.3.3232_17.peg
   Rhea 11683; KEGG R01231; MetaNetX MNXR100384

69. 5-Nucleotidase (GMP) (NTD9), EC 3.1.3.5
   GMP + H2O => Guanosine + phosphate  (cytosol)
   Genes: BC56_RS22910
   Rhea 27717; KEGG R01227; MetaNetX MNXR100381

70. Guanosine ribohydrolase (GNNUC), EC 3.2.2.1
   Guanosine + H2O => Guanine + D-ribose  (cytosol)
   Genes: BC56_RS01580 or BC56_RS12035
   MetaNetX MNXR69180

71. guanosine kinase (GSNK), EC 2.7.1.73
   ATP + Guanosine => ADP + GMP + H+  (cytosol)
   Genes: BC56_RS22925
   MetaNetX MNXR2817

72. Guanosine Aminohydrolase (r1384), EC 3.5.4.15
   Guanosine + H2O + H+ <=> Ammonium + xanthosine  (cytosol)
   Genes: BC56_RS12795
   KEGG R02145; MetaNetX MNXR105466

73. Xanthosine hydrolase (XTSNH), EC 3.2.2.8
   H2O + xanthosine => D-ribose + Xanthine  (cytosol)
   Genes: BC56_RS12035 or BC56_RS01580
   MetaNetX MNXR70077

74. 5-Nucleotidase (XMP) (NTD10), EC 3.1.3.5
   H2O + Xanthosine 5-phosphate => phosphate + xanthosine  (cytosol)
   Genes: BC56_RS22910
   Rhea 28533; KEGG R02719; MetaNetX MNXR102029

75. Ribonucleoside-Diphosphate Reductase (ADP) (RNDR1), EC 1.17.4.1
   ADP + Reduced thioredoxin => dADP + H2O + Oxidized thioredoxin  (cytosol)
   Genes: BC56_RS11725 or (BC56_RS09870 and BC56_RS09880 and BC56_RS09875) or BC56_RS11730
   KEGG R02017; MetaNetX MNXR104060

76. Ribonucleoside-Diphosphate Reductase (GDP) (RNDR2), EC 1.17.4.1
   GDP + Reduced thioredoxin => dGDP + H2O + Oxidized thioredoxin  (cytosol)
   Genes: BC56_RS11725 or (BC56_RS09870 and BC56_RS09880 and BC56_RS09875) or BC56_RS11730
   KEGG R02019; MetaNetX MNXR104062

77. Ribonucleoside-Diphosphate Reductase (UDP) (RNDR4), EC 1.17.4.1
   Reduced thioredoxin + UDP => dUDP + H2O + Oxidized thioredoxin  (cytosol)
   Genes: BC56_RS11725 or (BC56_RS09875 and BC56_RS09880 and BC56_RS09870) or BC56_RS11730
   KEGG R02018; MetaNetX MNXR104066

78. ribonucleoside-triphosphate reductase (ATP) (RNTR1), EC 1.17.4.2
   ATP + Reduced thioredoxin => dATP + H2O + Oxidized thioredoxin  (cytosol)
   Genes: BC56_RS02410
   KEGG R02014; MetaNetX MNXR104070

79. ribonucleoside-triphosphate reductase (GTP) (RNTR2), EC 1.17.4.2
   GTP + Reduced thioredoxin => dGTP + H2O + Oxidized thioredoxin  (cytosol)
   Genes: BC56_RS02410
   KEGG R02020; MetaNetX MNXR104073

80. Sulfate Adenylyltransferase (SADT), EC 2.7.7.4
   ATP + H+ + sulfate => 5-adenylyl sulfate(2-) + Diphosphate  (cytosol)
   Genes: 868154.3.3440_9.peg or 868154.3.3441_10.peg
   KEGG R00529; MetaNetX MNXR104240

81. Adenylyl-Sulfate Kinase (ADSK), EC 2.7.1.25
   5-adenylyl sulfate(2-) + ATP => ADP + H+ + Phosphoadenosine phosphosulfate  (cytosol)
   Genes: 868154.3.3439.peg
   Rhea 24155; KEGG R00509; MetaNetX MNXR95159

82. Thymidine Kinase (ATP:Thymidine) (TMDK1), EC 2.7.1.145, 2.7.1.21
   ATP + Thymidine => ADP + dTMP + H+  (cytosol)
   Genes: (BC56_RS17435 or WP_000068079.1) or WP_001173673.1
   KEGG R01567; MetaNetX MNXR104885

83. UMP Kinase (UMPK), EC 2.7.4.14, 2.7.4.22, 2.7.4.4
   ATP + UMP <=> ADP + UDP  (cytosol)
   Genes: (BC56_RS22940 or WP_001220233.1) or (BC56_RS05260 or WP_001301691.1 or BC56_RS03120)
   KEGG R00158; MetaNetX MNXR105118

84. ITPcytidine 5-phosphotransferase (CYTDK3), EC 2.7.4.14
   Cytidine + ITP(3-) => CMP + H+ + IDP(3-)  (cytosol)
   Genes: (WP_000125016.1 or BC56_RS20170) or (BC56_RS09250 or WP_000808389.1)
   MetaNetX MNXR73711

85. Nucleoside-Diphosphate Kinase (ATP:IDP) (NDPK9), EC 2.7.4.6
   ATP + IDP(3-) <=> ADP + ITP(3-)  (cytosol)
   Genes: BC56_RS10410 or WP_000963837.1
   Rhea 30350; KEGG R00722; MetaNetX MNXR101941

Genes: BC56_RS02530, BC56_RS04980, WP_001065705.1, 868154.3.366_17.peg, WP_001220233.1, BC56_RS22940, BC56_RS07980, WP_000281680.1, BC56_RS00725, WP_001269520.1, BC56_RS01220, WP_000917117.1, BC56_RS08045, 868154.3.3439.peg, 868154.3.4932.peg, 868154.3.4933.peg, BC56_RS12990, WP_001060244.1, BC56_RS01470, BC56_RS02525, BC56_RS08055, BC56_RS09365, WP_000207678.1, BC56_RS07385, BC56_RS12600, WP_001295424.1, WP_000808389.1, BC56_RS09250, WP_000125016.1, BC56_RS20170, BC56_RS15135, WP_000567512.1, WP_001234777.1, BC56_RS12605, WP_001301691.1, BC56_RS03120, BC56_RS05260, WP_001256997.1, BC56_RS18515, WP_000068079.1, BC56_RS17435, WP_001173673.1, BC56_RS01800, WP_000224877.1, 868154.3.5263.peg, 868154.3.5264.peg, 868154.3.3232_17.peg, BC56_RS01580, BC56_RS12035, BC56_RS22925, WP_001295254.1, BC56_RS00875, BC56_RS23925, BC56_RS08890, BC56_RS08885, BC56_RS08880, 868154.3.3231_19.peg, BC56_RS10410, WP_000963837.1, 868154.3.3243_16.peg, BC56_RS22910, BC56_RS09345, BC56_RS05250, BC56_RS11725, BC56_RS09870, BC56_RS09880, BC56_RS09875, BC56_RS11730, BC56_RS02410, 868154.3.3440_9.peg, 868154.3.3441_10.peg, 868154.3.3526_20.peg, BC56_RS12795